Nitrogen metabolism in Bifidobacterium adolescentis ATCC 15703
Subsystem of EMBL GEMs Bifidobacterium adolescentis ATCC 15703, a genome-scale metabolic model of Bifidobacterium adolescentis ATCC 15703. It holds 5 reactions and 2 genes.
The model file names no subsystems; reactions are grouped by the subsystem or pathway that their identifiers have in BiGG, VMH, KEGG or MetaCyc, so a group may be only a fragment of its pathway.

1. Allantoinase (ALLTN), EC 3.5.2.5
   Allantoin + H2O -> Allantoate + H+  (cytosol)
   Genes: WP_011743619.1

2. Carboxylic acid dissociation (H2CO3D)
   CO2 + H2O <-> Carbonic acid  (cytosol)
   Genes: BAD_RS00075 [WP_011742569_1]

3. Nitrite Reductase (Ubiquinole-8, periplasm) (NTRIR3pp)
   3 Ubiquinol-8 [cytosol] + 2 H+ [periplasm] + Nitrite [periplasm] -> 3 Ubiquinone-8 [cytosol] + 2 H2O [periplasm] + Ammonium [periplasm]

4. Nitrite Reductase (Menaquinole-8, periplasm) (NTRIR4pp)
   3 Menaquinol 8 [cytosol] + 2 H+ [periplasm] + Nitrite [periplasm] -> 3 Menaquinone 8 [cytosol] + 2 H2O [periplasm] + Ammonium [periplasm]

5. Ureidoglycolate hydrolase (UGLYCH), EC 3.5.3.19
   2 H+ + H2O + (-)-Ureidoglycolate -> CO2 + Glyoxylate + 2 Ammonium  (cytosol)